One subsystem of Lactobacillus hayakitensis DSM 18933 = JCM 14209 (Tjmoutinho/Lactobacillus), a genome-scale metabolic model of Ligilactobacillus hayakitensis DSM 18933 = JCM 14209: 4 reactions and 4 genes.
The model file names no subsystems; reactions are grouped by the subsystem or pathway that their identifiers have in BiGG, VMH, KEGG or MetaCyc, so a group may be only a fragment of its pathway.

1. Palmitoyl-CoA:retinol O-acyltransferase, EC 2.3.1.76
   Palmitoyl-CoA + Retinol <-> CoA + Retinol palmitate  (cytosol)
   Genes: 1423755_._3_._peg_._1101

2. Acyl-CoA:retinol O-acyltransferase, EC 2.3.1.76
   Retinol + Acyl-CoA <-> CoA + H+ + Retinyl ester  (cytosol)
   Genes: 1423755_._3_._peg_._1101

3. Retinol:NAD+ oxidoreductase, EC 1.1.1.1, 1.1.1.105
   NAD + Retinol <-> NADH + H+ + Retinal  (cytosol)
   Genes: 1423755_._3_._peg_._1292 or 1423755_._3_._peg_._377 or 1423755_._3_._peg_._47

4. Palmitoyl-CoA:retinol O-acyltransferase, EC 2.3.1.76
   Palmitoyl-CoA + 11-cis-Retinol <-> CoA + 11-cis-Retinyl palmitate  (cytosol)
   Genes: 1423755_._3_._peg_._1101

Genes: 1423755_._3_._peg_._1101, 1423755_._3_._peg_._1292, 1423755_._3_._peg_._377, 1423755_._3_._peg_._47

Subsystem: Retinol metabolism